2702.165 (emmamglass/bacterialvaginosis_interactions): Terpenoid backbone biosynthesis
Organism: Gardnerella vaginalis
9 reactions and 6 genes.
The model file names no subsystems; reactions are grouped by the subsystem or pathway that their identifiers have in BiGG, VMH, KEGG or MetaCyc, so a group may be only a fragment of its pathway.
Gene identifiers with a prefix, such as gvh:HMPREF9231_0431, appear to be sequence matches in KEGG and can belong to other species.

1. Hydroxymethylglutaryl-Coa Reductase (rxn37685_c), EC 1.1.1.88
   Mevalonic acid + 2 NAD + CoA <=> HMG-CoA + 2 NADH + 2 H+  (cytosol)
   Genes: gvh:HMPREF9231_0431

2. Atp:(R)-5-Diphosphomevalonate Carboxy-Lyase (Adding Atp; Isopentenyl-Diphosphate-Forming) (rxn00829_c), EC 4.1.1.33
   5-diphosphomevalonate + ATP => Isopentenyldiphosphate + ADP + Phosphate + CO2  (cytosol)
   Genes: gvg:HMPREF0421_21152

3. Di-Trans,Poly-Cis-Decaprenyl-Diphosphate:Isopentenyl-Diphosphate (rxn32376_c), EC 2.5.1.31
   7 Isopentenyldiphosphate + trans,trans,cis-Geranylgeranyl diphosphate => Bactoprenyl diphosphate + 7 PPi + 7 H+  (cytosol)
   Genes: gvg:HMPREF0421_20508

4. (2E,6E)-farnesyl diphosphate synthase (rxn38104_c), EC 2.5.1.10
   Geranyldiphosphate + Isopentenyldiphosphate => Farnesyldiphosphate + PPi + H+  (cytosol)
   Genes: gvh:HMPREF9231_0947

5. Trans,Trans-Farnesyl-Diphosphate:Isopentenyl-Diphosphate Farnesyltranstransferase (rxn38099_c), EC 2.5.1.29
   Isopentenyldiphosphate + Farnesyldiphosphate => Geranylgeranyl diphosphate + PPi + H+  (cytosol)
   Genes: gvh:HMPREF9231_0947

6. (2E,6E)-farnesyl diphosphate synthetase (rxn38135_c), EC 2.5.1.1
   DMAPP + Isopentenyldiphosphate => PPi + H+ + Geranyldiphosphate  (cytosol)
   Genes: gvh:HMPREF9231_0947

7. Isopentenylpyrophosphate Isomerase (rxn19936_c), EC 5.3.3.2
   Isopentenyldiphosphate <=> DMAPP  (cytosol)
   Genes: gvg:HMPREF0421_21151

8. (E)-4-hydroxy-3-methylbut-2-en-1-yl diphosphate reductase (rxn26481_c), EC 1.17.1.2
   1-Hydroxy-2-methyl-2-butenyl 4-diphosphate + NADH + H+ => H2O + NAD + DMAPP  (cytosol)
   Genes: tfr:BR63_04245

9. (E)-4-hydroxy-3-methylbut-2-en-1-yl diphosphate reductase (rxn19956_c), EC 1.17.1.2
   NADPH + H+ + 1-Hydroxy-2-methyl-2-butenyl 4-diphosphate => H2O + NADP + Isopentenyldiphosphate  (cytosol)
   Genes: tfr:BR63_04245

Genes: gvg:HMPREF0421_20508, gvh:HMPREF9231_0431, gvh:HMPREF9231_0947, gvg:HMPREF0421_21152, gvg:HMPREF0421_21151, tfr:BR63_04245